Lactobacillus sharpeae JCM 1186 = DSM 20505 (Tjmoutinho/Lactobacillus): Galactose metabolism
Organism: Lacticaseibacillus sharpeae JCM 1186 = DSM 20505
9 reactions and 14 genes.
The model file names no subsystems; reactions are grouped by the subsystem or pathway that their identifiers have in BiGG, VMH, KEGG or MetaCyc, so a group may be only a fragment of its pathway.

reaction | equation | compartment | EC | gene rule | PMID
UDPglucose 4-epimerase | UDP-glucose <=> UDP-galactose | cytosol | 5.1.3.2 | 1291052_._4_._peg_._1725 | -
sucrose glucohydrolase | H2O + Sucrose => D-Glucose + D-Fructose | cytosol | 3.2.1.10, 3.2.1.20, 3.2.1.48 | (1291052_._4_._peg_._1780 or 1291052_._4_._peg_._7) or 1291052_._4_._peg_._2896 | -
Lactose 6-phosphate 6-phosphogalactohydrolase | H2O + Lactose-6-phosphate => beta-D-Glucose + 6-Phospho-D-galactose | cytosol | 3.2.1.85 | 1291052_._4_._peg_._2454 | -
D-Galactose 6-phosphate ketol-isomerase | 6-Phospho-D-galactose <=> D-Tagatose 6-phosphate | cytosol | 5.3.1.26 | 1291052_._4_._peg_._766 or 1291052_._4_._peg_._767 | -
UTP:D-Tagatose 6-phosphate 1-phosphotransferase | UTP + D-Tagatose 6-phosphate <=> UDP + H+ + D-Tagatose 1,6-biphosphate | cytosol | 2.7.1.11 | 1291052_._4_._peg_._1277 or 1291052_._4_._peg_._2767 | -
CTP:D-Tagatose 6-phosphate 1-phosphotransferase | CTP + D-Tagatose 6-phosphate <=> H+ + CDP + D-Tagatose 1,6-biphosphate | cytosol | 2.7.1.11 | 1291052_._4_._peg_._1277 or 1291052_._4_._peg_._2767 | -
ATP:D-tagatose-6-phosphate 1-phosphotransferase | ATP + D-Tagatose 6-phosphate <=> ADP + H+ + D-Tagatose 1,6-biphosphate | cytosol | 2.7.1.11, 2.7.1.144, 2.7.1.56 | ((1291052_._4_._peg_._2842 or 1291052_._4_._peg_._768) and 1291052_._4_._peg_._643) or 1291052_._4_._peg_._338 or (1291052_._4_._peg_._1277 or 1291052_._4_._peg_._2767) | -
ITP:D-Tagatose 6-phosphate 1-phosphotransferase | ITP + D-Tagatose 6-phosphate <=> H+ + IDP + D-Tagatose 1,6-biphosphate | cytosol | 2.7.1.11 | 1291052_._4_._peg_._1277 or 1291052_._4_._peg_._2767 | -
D-tagatose 1,6-bisphosphate D-glyceraldehyde-3-phosphate-lyase (glycerone-phosphate-forming) | D-Tagatose 1,6-biphosphate <=> Glycerone-phosphate + Glyceraldehyde3-phosphate | cytosol | 4.1.2.40 | 1291052_._4_._peg_._1133 | -